One subsystem of AGORA2 Acinetobacter lwoffii WJ10621, a genome-scale metabolic model of Acinetobacter lwoffii WJ10621, version 2.01: 15 reactions and 9 genes.

- Glyceraldehyde 3-phosphate + H+ + Pyruvate -> CO2 + 1-deoxy-D-xylulose 5-phosphate in the cytosol. 1-deoxy-D-xylulose 5-phosphate synthase (EC 4.1.3.37), encoded by 1046625.3.2341.peg.
- 1-deoxy-D-xylulose 5-phosphate + H+ + NADPH <-> 2-C-methyl-D-erythritol 4-phosphate + NADP+ in the cytosol. 1-deoxy-D-xylulose reductoisomerase, reversible (EC 1.1.1.267), encoded by g.23426.CDS.234.
- 2-C-methyl-D-erythritol 4-phosphate + CTP + H+ -> 4-(cytidine 5-diphospho)-2-C-methyl-D-erythritol + Diphosphate in the cytosol. 2-C-methyl-D-erythritol 4-phosphate cytidylyltransferase (EC 2.7.7.60), encoded by g.23426.CDS.269.
- 4-(cytidine 5-diphospho)-2-C-methyl-D-erythritol + ATP -> 2-phospho-4-(cytidine 5-diphospho)-2-C-methyl-D-erythritol + ADP + H+ in the cytosol. 4-(cytidine 5-diphospho)-2-C-methyl-D-erythritol kinase (EC 2.7.1.148), encoded by g.23426.CDS.1959.
- 2-phospho-4-(cytidine 5-diphospho)-2-C-methyl-D-erythritol -> 2-C-methyl-D-erythritol 2,4-cyclodiphosphate + CMP in the cytosol. 2-C-methyl-D-erythritol 2,4-cyclodiphosphate synthase (EC 4.6.1.12), encoded by g.23426.CDS.546.
- 2-C-methyl-D-erythritol 2,4-cyclodiphosphate + NADH -> 1-hydroxy-2-methyl-2-(E)-butenyl 4-diphosphate + H2O + NAD+ in the cytosol. 2C-methyl-D-erythritol 2,4 cyclodiphosphate dehydratase (EC 1.17.7.1), encoded by g.23426.CDS.2553.
- 1-hydroxy-2-methyl-2-(E)-butenyl 4-diphosphate + H+ + NADH -> Dimethylallyl diphosphate + H2O + NAD+ in the cytosol. 1-hydroxy-2-methyl-2-(E)-butenyl 4-diphosphate reductase (dmpp) (EC 1.17.1.2), encoded by g.23426.CDS.2672.
- 1-hydroxy-2-methyl-2-(E)-butenyl 4-diphosphate + H+ + NADPH <-> Dimethylallyl diphosphate + H2O + NADP+ in the cytosol. 4-hydroxy-3-methylbut-2-enyl diphosphate reductase (NADP), reversible (EC 1.17.1.2), encoded by g.23426.CDS.2672.
- 1-hydroxy-2-methyl-2-(E)-butenyl 4-diphosphate + H+ + NADH -> H2O + Isopentenyl diphosphate + NAD+ in the cytosol. 1-hydroxy-2-methyl-2-(E)-butenyl 4-diphosphate reductase (ipdp) (EC 1.17.1.2), encoded by g.23426.CDS.2672.
- 2-trans,6-trans,10-trans-geranylgeranyl diphosphate(3-) + Isopentenyl diphosphate -> all-trans-Pentaprenyl diphosphate + Diphosphate in the cytosol. geranylgeranyltranstransferase (EC 2.5.1.81), encoded by g.23426.CDS.1450 or g.23426.CDS.2404.
- Isopentenyl diphosphate + all-trans-Pentaprenyl diphosphate -> all-trans-Hexaprenyl diphosphate + Diphosphate in the cytosol. trans-pentaprenyltranstransferase (EC 2.5.1.90), encoded by g.23426.CDS.1450 or g.23426.CDS.2404.
- all-trans-Hexaprenyl diphosphate + Isopentenyl diphosphate -> all-trans-Heptaprenyl diphosphate + Diphosphate in the cytosol. trans-hexaprenyltranstransferase (EC 2.5.1.30), encoded by g.23426.CDS.1450 or g.23426.CDS.2404.
- all-trans-Heptaprenyl diphosphate + Isopentenyl diphosphate -> all-trans-Octaprenyl diphosphate + Diphosphate in the cytosol. all-trans-Heptaprenyltransferase (EC 2.5.1.90), encoded by g.23426.CDS.1450 or g.23426.CDS.2404.
- Isopentenyl diphosphate + all-trans-Octaprenyl diphosphate -> all-trans-Nonaprenyl diphosphate; solanesyl diphosphate + Diphosphate in the cytosol. All-trans-Octaprenyltransferase, encoded by g.23426.CDS.2404.
- 1-hydroxy-2-methyl-2-(E)-butenyl 4-diphosphate + H+ + NADPH -> H2O + Isopentenyl diphosphate + NADP+ in the cytosol. isopentenyl-diphosphateNAD(P)+ oxidoreductase (EC 1.17.1.2), encoded by g.23426.CDS.2672.

Subsystem: Terpenoid backbone biosynthesis